One subsystem of Saccha (anicetdji/metabolic-modelling), a genome-scale metabolic model of Escherichia coli str. K-12 substr. MG1655: 19 reactions and 21 genes.
The model file names no subsystems; reactions are grouped by the subsystem or pathway that their identifiers have in BiGG, VMH, KEGG or MetaCyc, so a group may be only a fragment of its pathway.

reaction | equation | compartment | EC | gene rule | PMID
Homoserine O-succinyltransferase | L-Homoserine + Succinyl-CoA → CoA + O-Succinyl-L-homoserine | cytosol | 2.3.1.46 | metA [b4013] | -
O-succinylhomoserine lyase (L-cysteine) | L-Cysteine + O-Succinyl-L-homoserine → L-Cystathionine + H+ + Succinate | cytosol | 2.5.1.48 | metB [b3939] | -
Cystathionine b-lyase | L-Cystathionine + H2O → L-Homocysteine + Ammonium + Pyruvate | cytosol | 4.4.1.8 | metC [b3008] or malY [b1622] | -
Homocysteine S-methyltransferase | S-Adenosyl-L-methionine + L-Homocysteine → S-Adenosyl-L-homocysteine + H+ + L-Methionine | cytosol | 2.1.1, 2.1.1.10 | mmuM [b0261] | -
S-adenosylhomocysteine nucleosidase | S-Adenosyl-L-homocysteine + H2O → Adenine + S-Ribosyl-L-homocysteine | cytosol | 3.2.2.9 | mtn [b0159] | -
S-ribosylhomocysteine cleavage enzyme | S-Ribosyl-L-homocysteine → 4,5-dihydroxy-2,3-pentanedione + L-Homocysteine | cytosol | 4.4.1.21 | luxS [b2687] | -
Autoinducer-2 kinase | ATP + 4,5-dihydroxy-2,3-pentanedione → ADP + (4S)-4-hydroxy-5-phosphonooxypentane-2,3-dione + H+ | cytosol | - | lsrK [b1511] | -
Phospho-AI-2 isomerase | (4S)-4-hydroxy-5-phosphonooxypentane-2,3-dione → 3-hydroxy-5-phosphonooxypentane-2,4-dione | cytosol | - | lsrG [b1518] | -
3-hydroxy-2,4-pentadione 5-phosphate thiolase | CoA + 3-hydroxy-5-phosphonooxypentane-2,4-dione → Acetyl-CoA + Dihydroxyacetone phosphate | cytosol | - | lsrF [b1517] | -
L-amino acid N-acyltransferase | Acetyl-CoA + L-Methionine ⇌ N-Acetylmethionine + CoA + H+ | cytosol | - | mnaT [b1448] or yhhY [b3441] | -
4,5-dihydroxy-2,3-pentanedione cyclization (spontaneous) | 4,5-dihydroxy-2,3-pentanedione → (2R,4S)-2-methyl-2,4-dihydroxydihydrofuran-3-one | cytosol | - | none (spontaneous) | -
(2R,4S)-2-methyl-2,3,3,4-tetrahydroxytetrahydrofuran synthesis (spontaneous) | H2O + (2R,4S)-2-methyl-2,4-dihydroxydihydrofuran-3-one → (2R,4S)-2-methyl-2,3,3,4-tetrahydroxytetrahydrofuran | cytosol | - | none (spontaneous) | -
Homocysteine Methyltransferase | L-Homocysteine + S-Methyl-L-methionine → H+ + 2 L-Methionine | cytosol | 2.1.1.10 | mmuM [b0261] | -
Methionine adenosyltransferase | ATP + H2O + L-Methionine → S-Adenosyl-L-methionine + Phosphate + Diphosphate | cytosol | 2.5.1.6 | metK [b2942] | -
Methionine oxidation (spontaneous) | Hydrogen peroxide + L-Methionine → H2O + L-Methionine Sulfoxide | cytosol | - | none (spontaneous) | -
L-methionine-S-oxide reductase | L-Methionine Sulfoxide + Reduced thioredoxin → H2O + L-Methionine + Oxidized thioredoxin | cytosol | 1.8.4.13, 1.8.4.14 | (trxC [b2582] and msrA [b4219]) or (trxA [b3781] and msrA [b4219]) or (bisC [b3551] and trxC [b2582]) or (bisC [b3551] and trxA [b3781]) | -
Methionine oxidation 2 (spontaneous) | Hydrogen peroxide + L-Methionine → H2O + L-methionine-R-sulfoxide | cytosol | - | none (spontaneous) | -
L-methionine-R-sulfoxide reductase | L-methionine-R-sulfoxide + Reduced thioredoxin → H2O + L-Methionine + Oxidized thioredoxin | cytosol | 1.8.4.14 | (trxC [b2582] and msrB [b1778]) or (trxA [b3781] and msrB [b1778]) or (msrC [b1832] and trxA [b3781]) or (msrC [b1832] and trxC [b2582]) | -
Methionine synthase | 5-Methyltetrahydrofolate + L-Homocysteine → H+ + L-Methionine + 5,6,7,8-Tetrahydrofolate | cytosol | 2.1.1.13 | metH [b4019] or metE [b3829] | -

Genes: mtn, lsrK, metC, malY, mmuM, metA, metK, mnaT, yhhY, metH, metE, trxC, msrA, trxA, bisC, msrB, msrC, lsrG, lsrF, luxS, metB

Subsystem: Methionine Metabolism